Glyoxylate and dicarboxylate metabolism in Lysinibacillus fusiformis ZB2
Subsystem of AGORA2 Lysinibacillus fusiformis ZB2, a genome-scale metabolic model of Lysinibacillus fusiformis ZB2, version 2.01. It holds 15 reactions and 17 genes.
Reactions are grouped by the subsystem they have in other AGORA2 strains.

1. Formate Dehydrogenase, EC 1.2.1.2
   Formate + NAD+ => CO2 + NADH  (cytoplasm)
   Genes: g.25748.CDS.471 or g.25748.CDS.246
   Rhea 15988; KEGG R00519; MetaNetX MNXR99475

2. Glycoaldehyde:CO2 ligase, EC 4.1.1.40
   CO2 + glycolaldehyde => H+ + 3-hydroxypyruvate  (cytoplasm)
   Genes: g.25748.CDS.124
   MetaNetX MNXR3013

3. Glyoxylate synthase, reversible, EC 2.3.3.9
   CoA + H+ + L-malate <=> Acetyl-CoA + glyoxylate + H2O  (cytoplasm)
   Genes: 1231627.3.2280_44.peg
   MetaNetX MNXR3388

4. Glyoxylate Oxidase
   glyoxylate + H2O + NAD+ => 2 H+ + NADH + oxalate(2-)  (cytoplasm)
   Genes: g.25748.CDS.4018 or g.25748.CDS.3370 or g.25748.CDS.646 or g.25748.CDS.2137 or g.25748.CDS.3851
   MetaNetX MNXR100304

5. Glycolate dehydrogenase (NAD), EC 1.1.1.26
   glyoxylate + H+ + NADH => glycolate + NAD+  (cytoplasm)
   Genes: (g.25748.CDS.2677 and g.25748.CDS.2677) or g.25748.CDS.2677
   MetaNetX MNXR2759

6. Glycolate oxidase, EC 1.1.3.15
   glycolate + O2 => glyoxylate + Hydrogen peroxide  (cytoplasm)
   Genes: g.25748.CDS.3261
   Rhea 25314; KEGG R00475; MetaNetX MNXR100338

7. Glycolate Dehydrogenase (NADP), EC 1.1.1.79
   glyoxylate + H+ + NADPH => glycolate + NADP+  (cytoplasm)
   Genes: g.25748.CDS.2677 and g.25748.CDS.2677
   Rhea 10995; KEGG R00465; MetaNetX MNXR100332

8. Glycolate oxidase, EC 1.1.3.15
   glycolate + Ubiquinone-8 => glyoxylate + Ubiquinol-8  (cytoplasm)
   Genes: g.25748.CDS.3261 and g.25748.CDS.3777
   MetaNetX MNXR55600

9. Glycolate oxidase, EC 1.1.3.15
   glycolate + Menaquinone 8 => glyoxylate + Menaquinol 8  (cytoplasm)
   Genes: g.25748.CDS.3261 and g.25748.CDS.3777
   MetaNetX MNXR69173

10. Glycolate oxidase, EC 1.1.3.15
   2-Demethylmenaquinone 8 + glycolate => 2-Demethylmenaquinol 8 + glyoxylate  (cytoplasm)
   Genes: g.25748.CDS.3777 and g.25748.CDS.3261
   MetaNetX MNXR69174

11. Phosphoglycolate Phosphatase, EC 3.1.3.18
   2-phosphonatoglycolate(3-) + H2O => glycolate + phosphate  (cytoplasm)
   Genes: g.25748.CDS.1100 or g.25748.CDS.1140
   MetaNetX MNXR4193

12. (R,R)-tartrate carboxy-lyase (D-glycerate-forming), EC 4.1.1.73
   H+ + L-tartrate <=> CO2 + D-glycerate  (cytoplasm)
   Genes: (g.25748.CDS.4443 or g.25748.CDS.2969) and (g.25748.CDS.4443 or g.25748.CDS.2969)
   MetaNetX MNXR93735

13. Glycerate Kinase, EC 2.7.1.165, 2.7.1.31
   ATP + D-glycerate => D-Glycerate 2-phosphate + ADP + H+  (cytoplasm)
   Genes: g.25748.CDS.3666
   KEGG R08572; MetaNetX MNXR100329

14. tartrate dehydrogenase, EC 1.1.1.93
   NAD+ + L-tartrate <=> H+ + NADH + Oxaloglycolate  (cytoplasm)
   Genes: ((g.25748.CDS.2969 or g.25748.CDS.4443) and (g.25748.CDS.4443 or g.25748.CDS.2969)) or g.25748.CDS.2969 or g.25748.CDS.4443
   MetaNetX MNXR93883

15. meso-Tartaric acid:NAD+ oxidoreductase, EC 1.1.1.93
   NAD+ + meso-Tartrate <=> H+ + NADH + Oxaloglycolate  (cytoplasm)
   Genes: ((g.25748.CDS.2969 or g.25748.CDS.4443) and (g.25748.CDS.4443 or g.25748.CDS.2969)) or g.25748.CDS.4443 or g.25748.CDS.2969
   MetaNetX MNXR7120

Genes: g.25748.CDS.471, g.25748.CDS.246, g.25748.CDS.124, g.25748.CDS.4018, g.25748.CDS.3370, g.25748.CDS.646, g.25748.CDS.2137, g.25748.CDS.3851, 1231627.3.2280_44.peg, g.25748.CDS.3666, g.25748.CDS.2677, g.25748.CDS.3261, g.25748.CDS.3777, g.25748.CDS.1100, g.25748.CDS.1140, g.25748.CDS.4443, g.25748.CDS.2969